GCA_900447045.1 (dienerlab/2026_strain_course): sucrose degradation IV (sucrose phosphorylase)
Organism: an organism or community that the file does not name
13 reactions and 8 genes.

reaction | equation | compartment | EC | gene rule | PMID
rxn00577_c0: sucrose:phosphate alpha-D-glucosyltransferase | Phosphate + Sucrose -> Glucose-1-phosphate + D-Fructose | cytosol | 2.4.1.7 | UAWH01000014_1_296 | -
rxn00547_c0: ATP:D-fructose 6-phosphotransferase | ATP + D-Fructose -> H+ + ADP + D-fructose-6-phosphate | cytosol | 2.7.1.4 | UAWH01000005_1_90 or UAWH01000006_1_11 or UAWH01000014_1_299 | -
rxn00558_c0: D-glucose-6-phosphate aldose-ketose-isomerase | D-glucose-6-phosphate <-> D-fructose-6-phosphate | cytosol | 5.3.1.9 | UAWH01000014_1_148 or UAWH01000014_1_174 | -
rxn02380_c0: beta-D-Glucose 6-phosphate ketol-isomerase | beta-D-Glucose 6-phosphate <-> D-fructose-6-phosphate | cytosol | 5.3.1.9 | UAWH01000014_1_148 or UAWH01000014_1_174 | -
rxn15081_c0: ATP:D-fructose 6-phosphotransferase | ATP + D-Fructose -> H+ + ADP + 6-O-phosphonato-beta-D-fructofuranose | cytosol | 2.7.1.4 | UAWH01000005_1_90 or UAWH01000006_1_11 or UAWH01000014_1_299 | -
rxn15364_c0: alpha-D-Glucose 6-phosphate ketol-isomerase | 6-O-phosphonato-alpha-D-glucopyranose <-> 6-O-phosphonato-beta-D-fructofuranose | cytosol | 5.3.1.9 | UAWH01000014_1_148 or UAWH01000014_1_174 | -
rxn00704_c0: alpha-D-Glucose 1-phosphate 1,6-phosphomutase | Glucose-1-phosphate <-> D-glucose-6-phosphate | cytosol | 5.4.2.2 | UAWH01000014_1_1266 | -
rxn01977_c0: alpha-D-Glucose 6-phosphate ketol-isomerase | D-glucose-6-phosphate <-> beta-D-Glucose 6-phosphate | cytosol | 5.3.1.9 | UAWH01000014_1_148 or UAWH01000014_1_174 | -
rxn12204_c0: alpha-D-glucose 1,6-phosphomutase | Glucose-1-phosphate <-> beta-D-Glucose 6-phosphate | cytosol | 5.4.2.2 | UAWH01000014_1_1266 | -
rxn00778_c0: D-Ribose 1,5-phosphomutase | Ribose 1-phosphate <-> ribose-5-phosphate | cytosol | 5.4.2.2 | UAWH01000014_1_1266 or UAWH01000018_1_122 | -
rxn02379_c0: alpha-D-Hexose 1-phosphate 1,6-phosphomutase | alpha-D-Hexose 1-phosphate <-> alpha-D-Hexose 6-phosphate | cytosol | 5.4.2.2 | UAWH01000014_1_1266 | -
rxn15115_c0: D-Ribose 1,5-phosphomutase | Ribose 1-phosphate <-> alpha-D-Ribose 5-phosphate | cytosol | 5.4.2.2 | UAWH01000014_1_1266 or UAWH01000018_1_122 | -
rxn15435_c0: ATP:D-fructose 6-phosphotransferase | ATP + FRUCTOSE -> H+ + ADP + 6-O-phosphonato-beta-D-fructofuranose | cytosol | 2.7.1.4 | UAWH01000005_1_90 or UAWH01000006_1_11 or UAWH01000014_1_299 | -